pentose phosphate pathway (non-oxidative branch) in Pseudomonas putida KT2440
Subsystem of RA7 (SystemsBioinformatics/pub-data), a genome-scale metabolic model of Pseudomonas putida KT2440. It holds 5 reactions and 4 genes.

1. transaldolase, EC 2.2.1.2
   Sedoheptulose7-phosphate + D-glyceraldehyde 3-phosphate <=> D-erythrose 4-phosphate + beta-D-fructofuranose 6-phosphate  (system)
   Genes: PP_2168

2. transketolase;D-fructose 6-phosphate:D-glyceraldehyde-3-phosphate glycolaldehydetransferase, EC 2.2.1.1
   D-erythrose 4-phosphate + D-xylulose 5-phosphate <=> beta-D-fructofuranose 6-phosphate + D-glyceraldehyde 3-phosphate  (system)
   Genes: PP_4965

3. sedoheptulose-7-phosphate:D-glyceraldehyde-3-phosphate glycoaldehyde transferase;transketolase, EC 2.2.1.1
   Sedoheptulose7-phosphate + D-glyceraldehyde 3-phosphate <=> ribose-5-phosphate + D-xylulose 5-phosphate  (system)
   Genes: PP_4965

4. ribose-5-phosphate isomerase A;ribose 5-phosphate isomerase, EC 5.3.1.6
   ribose-5-phosphate <=> D-ribulose 5-phosphate  (system)
   Genes: PP_5150

5. ribulose phosphate 3-epimerase;ribulose-phosphate 3-epimerase;pentose-5-phosphate 3-epimerase, EC 5.1.3.1
   D-ribulose 5-phosphate <=> D-xylulose 5-phosphate  (system)
   Genes: PP_0415